One subsystem of AGORA2 Bdellovibrio bacteriovorus HD100, a genome-scale metabolic model of Bdellovibrio bacteriovorus HD100, version 2.01: 208 reactions.

- 1,2-Diacyl-sn-glycerol (dioctadecanoyl, n-C18:0) [extracellular space] ⇌ 1,2-Diacyl-sn-glycerol (dioctadecanoyl, n-C18:0) [periplasm]. 1,2-Diacyl-sn-glycerol (dioctadecanoyl, n-C18:0) diffusion extracellular to periplasm, no gene assigned.
- 1,2-Diacyl-sn-glycerol (dioctadecanoyl, n-C18:0) [periplasm] → 1,2-Diacyl-sn-glycerol (dioctadecanoyl, n-C18:0) [cytosol]. 1,2 diacylglycerol transport (extracellular to cytoplasm, n-C18:0), periplasmatic, no gene assigned.
- meso-2,6-Diaminoheptanedioate [extracellular space] ⇌ meso-2,6-Diaminoheptanedioate [periplasm]. meso-2,6-Diaminoheptanedioate diffusion extracellular to periplasm, no gene assigned.
- meso-2,6-Diaminoheptanedioate [periplasm] + ATP [cytosol] + H2O [cytosol] → meso-2,6-Diaminoheptanedioate [cytosol] + ADP [cytosol] + H+ [cytosol] + phosphate [cytosol]. M-diaminopimelic acid ABC transport, periplasmatic, no gene assigned.
- 2-Hydroxyphenylacetate [extracellular space] ⇌ 2-Hydroxyphenylacetate [periplasm]. 2-Hydroxyphenylacetate diffusion extracellular to periplasm, no gene assigned.
- 2-Hydroxyphenylacetate [periplasm] + H+ [periplasm] ⇌ 2-Hydroxyphenylacetate [cytosol] + H+ [cytosol]. 2-Hydroxyphenylacetate transport in via proton symport reversible, periplasmatic, no gene assigned.
- 5-Methylthioadenosine [extracellular space] ⇌ 5-Methylthioadenosine [periplasm]. 5-Methylthioadenosine diffusion extracellular to periplasm, no gene assigned.
- 5-Methylthioadenosine [periplasm] ⇌ 5-Methylthioadenosine [cytosol]. Transport of 5-S-Methyl-5-Thioadenosine, periplasmatic, no gene assigned.
- 7-Aminoclonazepam [extracellular space] ⇌ 7-Aminoclonazepam [periplasm]. 7-Aminoclonazepam diffusion extracellular to periplasm, no gene assigned.
- 7-Aminoclonazepam [periplasm] ⇌ 7-Aminoclonazepam [cytosol]. 7-Aminoclonazepam transport, reversible, hypothetical reaction, periplasmatic, no gene assigned.
- Acetoacetate [extracellular space] ⇌ Acetoacetate [periplasm]. acetoacetate diffusion extracellular to periplasm, no gene assigned.
- Acetoacetate [periplasm] + H+ [periplasm] ⇌ Acetoacetate [cytosol] + H+ [cytosol]. Acetoacetate Transport via Proton Symport, periplasmatic, no gene assigned.
- L-alanyl-L-aspartate [extracellular space] ⇌ L-alanyl-L-aspartate [periplasm]. L-alanyl-L-aspartate diffusion extracellular to periplasm, no gene assigned.
- L-alanyl-L-aspartate [periplasm] + ATP [cytosol] + H2O [cytosol] → ADP [cytosol] + L-alanyl-L-aspartate [cytosol] + H+ [cytosol] + phosphate [cytosol]. L-alanyl-L-aspartate transport via ABC system, periplasmatic, no gene assigned.
- L-alanyl-L-glutamine [extracellular space] ⇌ L-alanyl-L-glutamine [periplasm]. L-alanyl-L-glutamine diffusion extracellular to periplasm, no gene assigned.
- L-alanyl-L-glutamine [periplasm] + ATP [cytosol] + H2O [cytosol] → ADP [cytosol] + L-alanyl-L-glutamine [cytosol] + H+ [cytosol] + phosphate [cytosol]. L-alanyl-L-glutamine transport via ABC system, periplasmatic, no gene assigned.
- L-alanyl-L-glutamate [extracellular space] ⇌ L-alanyl-L-glutamate [periplasm]. L-alanyl-L-glutamate diffusion extracellular to periplasm, no gene assigned.
- L-alanyl-L-glutamate [periplasm] + ATP [cytosol] + H2O [cytosol] → ADP [cytosol] + L-alanyl-L-glutamate [cytosol] + H+ [cytosol] + phosphate [cytosol]. L-alanyl-L-glutamate transport via ABC system, periplasmatic, no gene assigned.
- L-alanylglycine [extracellular space] ⇌ L-alanylglycine [periplasm]. L-alanylglycine diffusion extracellular to periplasm, no gene assigned.
- L-alanylglycine [periplasm] + ATP [cytosol] + H2O [cytosol] → ADP [cytosol] + L-alanylglycine [cytosol] + H+ [cytosol] + phosphate [cytosol]. L-alanylglycine transport via ABC system, periplasmatic, no gene assigned.
- L-alanyl-L-histidine [extracellular space] ⇌ L-alanyl-L-histidine [periplasm]. L-alanyl-L-histidine diffusion extracellular to periplasm, no gene assigned.
- L-alanyl-L-histidine [periplasm] + ATP [cytosol] + H2O [cytosol] → ADP [cytosol] + L-alanyl-L-histidine [cytosol] + H+ [cytosol] + phosphate [cytosol]. L-alanyl-L-histidine transport via ABC system, periplasmatic, no gene assigned.
- L-alanyl-L-leucine [extracellular space] ⇌ L-alanyl-L-leucine [periplasm]. L-alanyl-L-leucine diffusion extracellular to periplasm, no gene assigned.
- L-alanyl-L-leucine [periplasm] + ATP [cytosol] + H2O [cytosol] → ADP [cytosol] + L-alanyl-L-leucine [cytosol] + H+ [cytosol] + phosphate [cytosol]. L-alanyl-L-leucine transport via ABC system, periplasmatic, no gene assigned.
- L-alanyl-L-threonine [extracellular space] ⇌ L-alanyl-L-threonine [periplasm]. L-alanyl-L-threonine diffusion extracellular to periplasm, no gene assigned.
- L-alanyl-L-threonine [periplasm] + ATP [cytosol] + H2O [cytosol] → ADP [cytosol] + L-alanyl-L-threonine [cytosol] + H+ [cytosol] + phosphate [cytosol]. L-alanyl-L-threonine transport via ABC system, periplasmatic, no gene assigned.
- 7-Amino Nitrozepam [extracellular space] ⇌ 7-Amino Nitrozepam [periplasm]. 7-Amino Nitrozepam diffusion extracellular to periplasm, no gene assigned.
- 7-Amino Nitrozepam [periplasm] ⇌ 7-Amino Nitrozepam [cytosol]. 7-Amino Nitrozepam transport, reversible, hypothetical reaction, periplasmatic, no gene assigned.
- D-Arabinose [extracellular space] ⇌ D-Arabinose [periplasm]. D-Arabinose diffusion extracellular to periplasm, no gene assigned.
- D-Arabinose [periplasm] + H+ [periplasm] ⇌ D-Arabinose [cytosol] + H+ [cytosol]. D-Arabinose transport via proton symport, periplasmatic, no gene assigned.
- L-arginine [extracellular space] ⇌ L-arginine [periplasm]. L-arginine diffusion extracellular to periplasm, no gene assigned.
- L-arginine [periplasm] + H+ [periplasm] → L-arginine [cytosol] + H+ [cytosol]. L arginine transport in via proton symport, periplasmatic, no gene assigned.
- L-asparagine [extracellular space] ⇌ L-asparagine [periplasm]. L-asparagine diffusion extracellular to periplasm, no gene assigned.
- L-asparagine [periplasm] + H+ [periplasm] ⇌ L-asparagine [cytosol] + H+ [cytosol]. L-asparagine reversible transport via proton symport, periplasmatic, no gene assigned.
- butanesulfonate [extracellular space] ⇌ butanesulfonate [periplasm]. butanesulfonate diffusion extracellular to periplasm, no gene assigned.
- ATP [cytosol] + butanesulfonate [periplasm] + H2O [cytosol] → ADP [cytosol] + butanesulfonate [cytosol] + H+ [cytosol] + phosphate [cytosol]. butanesulfonate transport via ABC system, periplasmatic, no gene assigned.
- Butyrate [extracellular space] ⇌ Butyrate [periplasm]. butyrate diffusion extracellular to periplasm, no gene assigned.
- Butyrate [periplasm] + H+ [periplasm] ⇌ Butyrate [cytosol] + H+ [cytosol]. Butyrate Transport via Proton Symport, Reversible, periplasmatic, no gene assigned.
- Benzamide [periplasm] + H+ [periplasm] ⇌ Benzamide [cytosol] + H+ [cytosol]. Benzamide transport via proton symport, periplasm, no gene assigned.
- benzoate [cytosol] → benzoate [periplasm]. beta-glucuronidase reaction product export Benzoate, periplasmatic, no gene assigned.
- benzoate [extracellular space] ⇌ benzoate [periplasm]. benzoate diffusion extracellular to periplasm, no gene assigned.
- calcium(2+) [extracellular space] ⇌ calcium(2+) [periplasm]. calcium(2+) diffusion extracellular to periplasm (EC 3.6.3.8), no gene assigned.
- calcium(2+) [periplasm] + H+ [cytosol] → calcium(2+) [cytosol] + H+ [periplasm]. Calcium transport via proton antiport, irreversible, periplasmatic, no gene assigned.
- ATP [cytosol] + Cadmium [cytosol] + H2O [cytosol] → ADP [cytosol] + Cadmium [periplasm] + H+ [cytosol] + phosphate [cytosol]. cadmium transport out via ABC system, periplasmatic, no gene assigned.
- Cadmium [cytosol] + H+ [periplasm] + potassium [periplasm] ⇌ Cadmium [periplasm] + H+ [cytosol] + potassium [cytosol]. cadmium transport out via antiport, reversible, periplasmatic, no gene assigned.
- Cadmium [extracellular space] ⇌ Cadmium [periplasm]. Cadmium diffusion extracellular to periplasm, no gene assigned.
- potassium [periplasm] ⇌ potassium [cytosol]. potassium transport via uniport reversible (facilitated diffusion), periplasmatic, no gene assigned.
- H+ [periplasm] + potassium [periplasm] + Zinc [cytosol] ⇌ H+ [cytosol] + potassium [cytosol] + Zinc [periplasm]. ZN2t4, periplasmatic, no gene assigned.
- Zinc [extracellular space] ⇌ Zinc [periplasm]. Zinc diffusion extracellular to periplasm, no gene assigned.
- ATP [cytosol] + H2O [cytosol] + Zinc [periplasm] → ADP [cytosol] + H+ [cytosol] + phosphate [cytosol] + Zinc [cytosol]. zinc transport via ABC system, periplasmatic (EC 3.6.3.5), no gene assigned.
- L-cysteinylglycine [extracellular space] ⇌ L-cysteinylglycine [periplasm]. L-cysteinylglycine diffusion extracellular to periplasm, no gene assigned.
- ATP [cytosol] + L-cysteinylglycine [periplasm] + H2O [cytosol] → ADP [cytosol] + L-cysteinylglycine [cytosol] + H+ [cytosol] + phosphate [cytosol]. L-cysteinylglycine transport via ABC system, periplasmatic, no gene assigned.
- Chloramphenicol [extracellular space] ⇌ Chloramphenicol [periplasm]. Chloramphenicol diffusion extracellular to periplasm, no gene assigned.
- Chloramphenicol [periplasm] ⇌ Chloramphenicol [cytosol]. Chloramphenicol transport, reversible, hypothetical reaction, periplasmatic, no gene assigned.
- Chloride [extracellular space] ⇌ Chloride [periplasm]. Chloride diffusion extracellular to periplasm, no gene assigned.
- Chloride [periplasm] ⇌ Chloride [cytosol]. Major Facilitator(MFS) TCDB:2.A.1.14.6, periplasmatic, no gene assigned.
- CO2 [extracellular space] ⇌ CO2 [periplasm]. carbon dioxide diffusion extracellular to periplasm, no gene assigned.
- CO2 [periplasm] ⇌ CO2 [cytosol]. CO2 Transporter via Diffusion, periplasmatic, no gene assigned.
- Co2+ [extracellular space] ⇌ Co2+ [periplasm]. Co2+ diffusion extracellular to periplasm, no gene assigned.
- Co2+ [cytosol] ⇌ Co2+ [periplasm]. cobalt transport in/out via permease (no H+), periplasmatic, no gene assigned.
- cytosine [extracellular space] ⇌ cytosine [periplasm]. cytosine diffusion extracellular to periplasm, no gene assigned.
- cytosine [periplasm] + H+ [periplasm] ⇌ cytosine [cytosol] + H+ [cytosol]. cytosine transport inout via proton symporter, periplasmatic, no gene assigned.
- Cu2+ [extracellular space] ⇌ Cu2+ [periplasm]. Cu2+ diffusion extracellular to periplasm, no gene assigned.
- ATP [cytosol] + Cu2+ [periplasm] + H2O [cytosol] → ADP [cytosol] + Cu2+ [cytosol] + H+ [cytosol] + phosphate [cytosol]. Copper transport via ABC system, periplasmatic, no gene assigned.
- ATP [cytosol] + Cu2+ [cytosol] + H2O [cytosol] → ADP [cytosol] + Cu2+ [periplasm] + H+ [cytosol] + phosphate [cytosol]. Copper export via ATPase, periplasmatic, no gene assigned.
- Clonazepam [extracellular space] ⇌ Clonazepam [periplasm]. Clonazepam diffusion extracellular to periplasm, no gene assigned.
- Clonazepam [periplasm] ⇌ Clonazepam [cytosol]. Clonazepam transport, reversible, hypothetical reaction, periplasmatic, no gene assigned.
- Dextrin [extracellular space] ⇌ Dextrin [periplasm]. Dextrin diffusion extracellular to periplasm, no gene assigned.
- ATP [cytosol] + Dextrin [periplasm] + H2O [cytosol] → ADP [cytosol] + Dextrin [cytosol] + H+ [cytosol] + phosphate [cytosol]. Dextrin uptake via ABC transporter, periplasmatic, no gene assigned.
- Gemcitabine [extracellular space] ⇌ Gemcitabine [periplasm]. Gemcitabine diffusion extracellular to periplasm, no gene assigned.
- ATP [cytosol] + Gemcitabine [periplasm] + H2O [cytosol] → ADP [cytosol] + Gemcitabine [cytosol] + H+ [cytosol] + phosphate [cytosol]. Gemcitabine (2,2-difluorodeoxycytidine) Purine nucleoside ABC transporter, periplasmatic, no gene assigned.
- 2,2-Difluorodeoxyuridine [cytosol] → 2,2-Difluorodeoxyuridine [periplasm]. 2,2-Difluorodeoxyuridine export, periplasmatic, no gene assigned.
- 2,2-Difluorodeoxyuridine [extracellular space] ⇌ 2,2-Difluorodeoxyuridine [periplasm]. 2,2-Difluorodeoxyuridine diffusion extracellular to periplasm, no gene assigned.
- ethanesulfonate [extracellular space] ⇌ ethanesulfonate [periplasm]. ethanesulfonate diffusion extracellular to periplasm, no gene assigned.
- ATP [cytosol] + ethanesulfonate [periplasm] + H2O [cytosol] → ADP [cytosol] + ethanesulfonate [cytosol] + H+ [cytosol] + phosphate [cytosol]. ethanesulfonate transport via ABC system, periplasmatic, no gene assigned.
- Fe2+ [extracellular space] ⇌ Fe2+ [periplasm]. Fe2+ diffusion extracellular to periplasm, no gene assigned.
- ATP [cytosol] + Fe2+ [periplasm] + H2O [cytosol] → ADP [cytosol] + Fe2+ [cytosol] + H+ [cytosol] + phosphate [cytosol]. iron (II) transport via ABC system, periplasmatic, no gene assigned.
- Fe3+ [extracellular space] ⇌ Fe3+ [periplasm]. Fe3+ diffusion extracellular to periplasm, no gene assigned.
- ATP [cytosol] + Fe3+ [periplasm] + H2O [cytosol] → ADP [cytosol] + Fe3+ [cytosol] + H+ [cytosol] + phosphate [cytosol]. iron (III) transport via ABC system, periplasmatic (EC 3.6.3.30), no gene assigned.
- Folate [extracellular space] ⇌ Folate [periplasm]. Folate diffusion extracellular to periplasm, no gene assigned.
- Folate [periplasm] + H+ [periplasm] ⇌ Folate [cytosol] + H+ [cytosol]. FOLt, periplasmatic, no gene assigned.
- Fumarate [extracellular space] ⇌ Fumarate [periplasm]. Fumarate diffusion extracellular to periplasm, no gene assigned.
- Fumarate [periplasm] + H+ [periplasm] ⇌ Fumarate [cytosol] + H+ [cytosol]. fumarate reversible transport via symport, periplasmatic, no gene assigned.
- D-glucose [extracellular space] ⇌ D-glucose [periplasm]. D-glucose diffusion extracellular to periplasm, no gene assigned.
- ATP [cytosol] + D-glucose [periplasm] + H2O [cytosol] → ADP [cytosol] + D-glucose [cytosol] + H+ [cytosol] + phosphate [cytosol]. D-glucose transport via ABC system, periplasmatic (EC 3.6.3.17), no gene assigned.
- L-glutamate [extracellular space] ⇌ L-glutamate [periplasm]. L-glutamate diffusion extracellular to periplasm, no gene assigned.
- L-glutamate [periplasm] + Sodium [periplasm] ⇌ L-glutamate [cytosol] + Sodium [cytosol]. Na+/glutamate symport (reversible), periplasmatic, no gene assigned.
- Glycyl-L-asparagine [extracellular space] ⇌ Glycyl-L-asparagine [periplasm]. Glycyl-L-asparagine diffusion extracellular to periplasm, no gene assigned.
- ATP [cytosol] + Glycyl-L-asparagine [periplasm] + H2O [cytosol] → ADP [cytosol] + Glycyl-L-asparagine [cytosol] + H+ [cytosol] + phosphate [cytosol]. Glycyl-L-asparagine transport via ABC system, periplasmatic, no gene assigned.
- Glycyl-L-aspartate [extracellular space] ⇌ Glycyl-L-aspartate [periplasm]. Glycyl-L-aspartate diffusion extracellular to periplasm, no gene assigned.
- ATP [cytosol] + Glycyl-L-aspartate [periplasm] + H2O [cytosol] → ADP [cytosol] + Glycyl-L-aspartate [cytosol] + H+ [cytosol] + phosphate [cytosol]. Glycyl-L-aspartate transport via ABC system, periplasmatic, no gene assigned.
- Gly-Cys [extracellular space] ⇌ Gly-Cys [periplasm]. Gly-Cys diffusion extracellular to periplasm, no gene assigned.
- ATP [cytosol] + Gly-Cys [periplasm] + H2O [cytosol] → ADP [cytosol] + Gly-Cys [cytosol] + H+ [cytosol] + phosphate [cytosol]. Gly-Cys ABC transporter, periplasmatic, no gene assigned.
- Glycerol [extracellular space] ⇌ Glycerol [periplasm]. Glycerol diffusion extracellular to periplasm, no gene assigned.
- Glycerol [cytosol] ⇌ Glycerol [periplasm]. Glycerol Transport via Channel, periplasmatic, no gene assigned.
- Glycyl-L-glutamine [extracellular space] ⇌ Glycyl-L-glutamine [periplasm]. Glycyl-L-glutamine diffusion extracellular to periplasm, no gene assigned.
- ATP [cytosol] + Glycyl-L-glutamine [periplasm] + H2O [cytosol] → ADP [cytosol] + Glycyl-L-glutamine [cytosol] + H+ [cytosol] + phosphate [cytosol]. Glycyl-L-glutamine transport via ABC system, periplasmatic, no gene assigned.
- Glycyl-L-glutamate [extracellular space] ⇌ Glycyl-L-glutamate [periplasm]. Glycyl-L-glutamate diffusion extracellular to periplasm, no gene assigned.
- ATP [cytosol] + Glycyl-L-glutamate [periplasm] + H2O [cytosol] → ADP [cytosol] + Glycyl-L-glutamate [cytosol] + H+ [cytosol] + phosphate [cytosol]. Glycyl-L-glutamate transport via ABC system, periplasmatic, no gene assigned.
- Glycylleucine [extracellular space] ⇌ Glycylleucine [periplasm]. Glycylleucine diffusion extracellular to periplasm, no gene assigned.
- Glycylleucine [periplasm] + H+ [periplasm] → Glycylleucine [cytosol] + H+ [cytosol]. Transport of Glycylleucine by the Apical Pept1 Amino Acid Transporters, periplasmatic, no gene assigned.
- Glycyl-L-methionine [extracellular space] ⇌ Glycyl-L-methionine [periplasm]. Glycyl-L-methionine diffusion extracellular to periplasm, no gene assigned.
- ATP [cytosol] + Glycyl-L-methionine [periplasm] + H2O [cytosol] → ADP [cytosol] + Glycyl-L-methionine [cytosol] + H+ [cytosol] + phosphate [cytosol]. Glycyl-L-methionine transport via ABC system, periplasmatic, no gene assigned.
- Glycylphenylalanine [extracellular space] ⇌ Glycylphenylalanine [periplasm]. Glycylphenylalanine diffusion extracellular to periplasm, no gene assigned.
- ATP [cytosol] + Glycylphenylalanine [periplasm] + H2O [cytosol] → ADP [cytosol] + Glycylphenylalanine [cytosol] + H+ [cytosol] + phosphate [cytosol]. Glycyl-L-phenylalanine transport via ABC system, periplasmatic, no gene assigned.
- Glycylproline [extracellular space] ⇌ Glycylproline [periplasm]. Glycylproline diffusion extracellular to periplasm, no gene assigned.
- ATP [cytosol] + Glycylproline [periplasm] + H2O [cytosol] → ADP [cytosol] + Glycylproline [cytosol] + H+ [cytosol] + phosphate [cytosol]. Glycyl-L-proline transport via ABC system, periplasmatic, no gene assigned.
- Glycyl-L-tyrosine [extracellular space] ⇌ Glycyl-L-tyrosine [periplasm]. Glycyl-L-tyrosine diffusion extracellular to periplasm, no gene assigned.
- ATP [cytosol] + Glycyl-L-tyrosine [periplasm] + H2O [cytosol] → ADP [cytosol] + Glycyl-L-tyrosine [cytosol] + H+ [cytosol] + phosphate [cytosol]. Glycyl-L-tyrosine transport via ABC system, periplasmatic, no gene assigned.
- H2O [extracellular space] ⇌ H2O [periplasm]. Water diffusion extracellular to periplasm, no gene assigned.
- H2O [periplasm] ⇌ H2O [cytosol]. H2O Transport via Diffusion, periplasmatic, no gene assigned.
- Hydrogen sulfide [extracellular space] ⇌ Hydrogen sulfide [periplasm]. Hydrogen sulfide diffusion extracellular to periplasm, no gene assigned.
- Hydrogen sulfide [periplasm] ⇌ Hydrogen sulfide [cytosol]. h2s transport (diffusion), periplasmatic, no gene assigned.
- hexanesulfonate [extracellular space] ⇌ hexanesulfonate [periplasm]. hexanesulfonate diffusion extracellular to periplasm, no gene assigned.
- ATP [cytosol] + H2O [cytosol] + hexanesulfonate [periplasm] → ADP [cytosol] + H+ [cytosol] + hexanesulfonate [cytosol] + phosphate [cytosol]. hexanesulfonate transport via ABC system, periplasmatic, no gene assigned.
- ATP [cytosol] + H2O [cytosol] + Hg2+ [cytosol] → ADP [cytosol] + H+ [cytosol] + Hg2+ [periplasm] + phosphate [cytosol]. Mercury (Hg+2) ABC transporter, periplasmatic, no gene assigned.
- Hg2+ [extracellular space] ⇌ Hg2+ [periplasm]. Hg2+ diffusion extracellular to periplasm, no gene assigned.
- L-histidine [extracellular space] ⇌ L-histidine [periplasm]. L-histidine diffusion extracellular to periplasm, no gene assigned.
- H+ [periplasm] + L-histidine [periplasm] ⇌ H+ [cytosol] + L-histidine [cytosol]. L-histidine reversible transport via proton symport, periplasmatic, no gene assigned.
- H+ [extracellular space] ⇌ H+ [periplasm]. proton diffusion extracellular to periplasm, no gene assigned.
- L-isoleucine [extracellular space] ⇌ L-isoleucine [periplasm]. L-isoleucine diffusion extracellular to periplasm, no gene assigned.
- ATP [cytosol] + H2O [cytosol] + L-isoleucine [periplasm] → ADP [cytosol] + H+ [cytosol] + L-isoleucine [cytosol] + phosphate [cytosol]. L-isoleucine transport via ABC system, periplasmatic, no gene assigned.
- Isethionic acid [extracellular space] ⇌ Isethionic acid [periplasm]. Isethionic acid diffusion extracellular to periplasm, no gene assigned.
- ATP [cytosol] + H2O [cytosol] + Isethionic acid [periplasm] → ADP [cytosol] + H+ [cytosol] + Isethionic acid [cytosol] + phosphate [cytosol]. isethionate transport via ABC system, periplasmatic, no gene assigned.
- potassium [extracellular space] ⇌ potassium [periplasm]. potassium diffusion extracellular to periplasm, no gene assigned.
- Lactose [extracellular space] ⇌ Lactose [periplasm]. Lactose diffusion extracellular to periplasm, no gene assigned.
- ATP [cytosol] + H2O [cytosol] + Lactose [periplasm] → ADP [cytosol] + H+ [cytosol] + Lactose [cytosol] + phosphate [cytosol]. lactose transport via ABC system (import), periplasmatic, no gene assigned.
- L-cysteate(1-) [extracellular space] ⇌ L-cysteate(1-) [periplasm]. L-cysteate(1-) diffusion extracellular to periplasm, no gene assigned.
- L-cysteate(1-) [periplasm] + ATP [cytosol] + H2O [cytosol] → L-cysteate(1-) [cytosol] + ADP [cytosol] + H+ [cytosol] + phosphate [cytosol]. L-cysteate transport via ABC system, periplasmatic, no gene assigned.
- L-leucine [extracellular space] ⇌ L-leucine [periplasm]. L-leucine diffusion extracellular to periplasm, no gene assigned.
- ATP [cytosol] + H2O [cytosol] + L-leucine [periplasm] → ADP [cytosol] + H+ [cytosol] + L-leucine [cytosol] + phosphate [cytosol]. L-leucine transport via ABC system, periplasmatic, no gene assigned.
- Maltohexaose [extracellular space] ⇌ Maltohexaose [periplasm]. Maltohexaose diffusion extracellular to periplasm, no gene assigned.
- ATP [cytosol] + H2O [cytosol] + Maltohexaose [periplasm] → ADP [cytosol] + H+ [cytosol] + Maltohexaose [cytosol] + phosphate [cytosol]. maltohexaose transport via ABC system, periplasmatic, no gene assigned.
- maltotriose [extracellular space] ⇌ maltotriose [periplasm]. maltotriose diffusion extracellular to periplasm, no gene assigned.
- ATP [cytosol] + H2O [cytosol] + maltotriose [periplasm] → ADP [cytosol] + H+ [cytosol] + maltotriose [cytosol] + phosphate [cytosol]. Maltotriose transport via ABC system, periplasmatic (EC 3.6.3), no gene assigned.
- Maltose [extracellular space] ⇌ Maltose [periplasm]. Maltose diffusion extracellular to periplasm, no gene assigned.
- ATP [cytosol] + H2O [cytosol] + Maltose [periplasm] → ADP [cytosol] + H+ [cytosol] + Maltose [cytosol] + phosphate [cytosol]. maltose transport via ABC system, periplasmatic (EC 3.6.3.19), no gene assigned.
- Maltose [periplasm] + Phosphoenolpyruvate [cytosol] → Maltose 6-phosphate [cytosol] + Pyruvate [cytosol]. maltose transport via PEP:Pyr PTS, periplasmatic, no gene assigned.
- H+ [periplasm] + Pyruvate [periplasm] ⇌ H+ [cytosol] + Pyruvate [cytosol]. Transport of Pyruvate Reversible via Proton Symport, periplasmatic, no gene assigned.
- L-malate [extracellular space] ⇌ L-malate [periplasm]. (S)-malate(2-) diffusion extracellular to periplasm, no gene assigned.
- H+ [periplasm] + L-malate [periplasm] ⇌ H+ [cytosol] + L-malate [cytosol]. L-malate reversible transport via proton symport, periplasmatic, no gene assigned.
- L-methionyl-L-alanine [extracellular space] ⇌ L-methionyl-L-alanine [periplasm]. L-methionyl-L-alanine diffusion extracellular to periplasm, no gene assigned.
- ATP [cytosol] + H2O [cytosol] + L-methionyl-L-alanine [periplasm] → ADP [cytosol] + H+ [cytosol] + L-methionyl-L-alanine [cytosol] + phosphate [cytosol]. L-methionyl-L-alanine transport via ABC system, periplasmatic, no gene assigned.
- L-methionine [extracellular space] ⇌ L-methionine [periplasm]. L-methionine diffusion extracellular to periplasm, no gene assigned.
- H+ [periplasm] + L-methionine [periplasm] ⇌ H+ [cytosol] + L-methionine [cytosol]. L-methionine reversible transport via proton symport, periplasmatic, no gene assigned.
- magnesium [extracellular space] ⇌ magnesium [periplasm]. magnesium diffusion extracellular to periplasm, no gene assigned.
- ATP [cytosol] + H2O [cytosol] + magnesium [periplasm] → ADP [cytosol] + H+ [cytosol] + magnesium [cytosol] + phosphate [cytosol]. magnesium transport via ABC system, periplasmatic, no gene assigned.
- magnesium [cytosol] ⇌ magnesium [periplasm]. magnesium transport in/out via permease (no H+), periplasmatic, no gene assigned.
- Mn2+ [extracellular space] ⇌ Mn2+ [periplasm]. Mn2+ diffusion extracellular to periplasm, no gene assigned.
- H+ [periplasm] + Mn2+ [periplasm] → H+ [cytosol] + Mn2+ [cytosol]. manganese transport in via proton symport, periplasmatic, no gene assigned.
- 3-(n-Morpholino)Propanesulfonic Acid [extracellular space] ⇌ 3-(n-Morpholino)Propanesulfonic Acid [periplasm]. 3-(n-Morpholino)Propanesulfonic Acid diffusion extracellular to periplasm, no gene assigned.
- ATP [cytosol] + H2O [cytosol] + 3-(n-Morpholino)Propanesulfonic Acid [periplasm] → ADP [cytosol] + H+ [cytosol] + 3-(n-Morpholino)Propanesulfonic Acid [cytosol] + phosphate [cytosol]. MOPS transport via ABC system, periplasmatic, no gene assigned.
- Menaquinone 7 [extracellular space] ⇌ Menaquinone 7 [periplasm]. Menaquinone 7 diffusion extracellular to periplasm, no gene assigned.
- Menaquinone 7 [periplasm] → Menaquinone 7 [cytosol]. Menaquinone secretion (menaquinone 7), periplasmatic, no gene assigned.
- methanesulfonate [extracellular space] ⇌ methanesulfonate [periplasm]. methanesulfonate diffusion extracellular to periplasm, no gene assigned.
- ATP [cytosol] + H2O [cytosol] + methanesulfonate [periplasm] → ADP [cytosol] + H+ [cytosol] + methanesulfonate [cytosol] + phosphate [cytosol]. methanesulfonate transport via ABC system (periplasm), periplasmatic, no gene assigned.
- Sodium [extracellular space] ⇌ Sodium [periplasm]. Sodium diffusion extracellular to periplasm, no gene assigned.
- Nitrosochloramphenicol [extracellular space] ⇌ Nitrosochloramphenicol [periplasm]. Nitrosochloramphenicol diffusion extracellular to periplasm, no gene assigned.
- Nitrosochloramphenicol [periplasm] ⇌ Nitrosochloramphenicol [cytosol]. Nitrosochloramphenicol transport, reversible, hypothetical reaction, periplasmatic, no gene assigned.
- Ammonium [periplasm] ⇌ Ammonium [cytosol]. Transport of Ammonium ion, periplasmatic, no gene assigned.
- Ammonium [extracellular space] ⇌ Ammonium [periplasm]. Ammonium diffusion extracellular to periplasm, no gene assigned.
- Nitrazepam, Benzalin, Neozepam [extracellular space] ⇌ Nitrazepam, Benzalin, Neozepam [periplasm]. Nitrazepam, Benzalin, Neozepam diffusion extracellular to periplasm, no gene assigned.
- Nitrazepam, Benzalin, Neozepam [periplasm] ⇌ Nitrazepam, Benzalin, Neozepam [cytosol]. Nitrazepam transport, reversible, hypothetical reaction, periplasmatic, no gene assigned.
- O2 [periplasm] → O2 [cytosol]. O2 transport in via diffusion, periplasmatic, no gene assigned.
- O2 [extracellular space] ⇌ O2 [periplasm]. O2 diffusion extracellular to periplasm, no gene assigned.
- Lead [extracellular space] ⇌ Lead [periplasm]. Lead diffusion extracellular to periplasm, no gene assigned.
- ATP [cytosol] + H2O [cytosol] + Lead [cytosol] → ADP [cytosol] + H+ [cytosol] + Lead [periplasm] + phosphate [cytosol]. Lead (Pb+2) ABC transporter, periplasmatic, no gene assigned.
- Protoheme [extracellular space] ⇌ Protoheme [periplasm]. Protoheme diffusion extracellular to periplasm, no gene assigned.
- ATP [cytosol] + H2O [cytosol] + Protoheme [periplasm] → ADP [cytosol] + H+ [cytosol] + Protoheme [cytosol] + phosphate [cytosol]. Heme transport via ABC system, periplasmatic, no gene assigned.
- L-phenylalanine [extracellular space] ⇌ L-phenylalanine [periplasm]. L-phenylalanine diffusion extracellular to periplasm, no gene assigned.
- H+ [periplasm] + L-phenylalanine [periplasm] ⇌ H+ [cytosol] + L-phenylalanine [cytosol]. L-phenylalanine reversible transport via proton symport, periplasmatic, no gene assigned.
- ATP [cytosol] + H2O [cytosol] + phosphate [periplasm] → ADP [cytosol] + H+ [cytosol] + 2 phosphate [cytosol]. phosphate transport via ABC system, periplasmatic, no gene assigned.
- 3 Sodium [periplasm] + phosphate [periplasm] → 3 Sodium [cytosol] + phosphate [cytosol]. PIt7ir, periplasmatic, no gene assigned.
- phosphate [extracellular space] ⇌ phosphate [periplasm]. hydrogenphosphate diffusion extracellular to periplasm, no gene assigned.
- L-proline [extracellular space] ⇌ L-proline [periplasm]. L-proline diffusion extracellular to periplasm, no gene assigned.
- H+ [periplasm] + L-proline [periplasm] ⇌ H+ [cytosol] + L-proline [cytosol]. L-Proline Reversible Transport via Proton Symport, periplasmatic, no gene assigned.
- Putrescine [extracellular space] ⇌ Putrescine [periplasm]. Putrescine diffusion extracellular to periplasm, no gene assigned.
- ATP [cytosol] + H2O [cytosol] + Putrescine [periplasm] → ADP [cytosol] + H+ [cytosol] + phosphate [cytosol] + Putrescine [cytosol]. Putrescine-ABC transport, periplasmatic (EC 3.6.3.31), no gene assigned.
- Pyruvate [extracellular space] ⇌ Pyruvate [periplasm]. pyruvate diffusion extracellular to periplasm, no gene assigned.
- Riboflavin [extracellular space] ⇌ Riboflavin [periplasm]. Riboflavin diffusion extracellular to periplasm, no gene assigned.
- H+ [periplasm] + Riboflavin [periplasm] ⇌ H+ [cytosol] + Riboflavin [cytosol]. riboflavin transport in via proton symport reversible, periplasmatic, no gene assigned.
- D-glucitol [extracellular space] ⇌ D-glucitol [periplasm]. D-glucitol diffusion extracellular to periplasm, no gene assigned.
- H+ [periplasm] + D-glucitol [periplasm] ⇌ H+ [cytosol] + D-glucitol [cytosol]. D sorbitol transport in via proton symport, periplasmatic, no gene assigned.
- L-serine [extracellular space] ⇌ L-serine [periplasm]. L-serine diffusion extracellular to periplasm, no gene assigned.
- H+ [periplasm] + L-serine [periplasm] ⇌ H+ [cytosol] + L-serine [cytosol]. L-serine reversible transport via proton symport, periplasmatic, no gene assigned.
- sulfate [extracellular space] ⇌ sulfate [periplasm]. sulfate diffusion extracellular to periplasm, no gene assigned.
- H+ [periplasm] + sulfate [periplasm] ⇌ H+ [cytosol] + sulfate [cytosol]. sulfate transport in via proton symport, periplasmatic, no gene assigned.
- Spermidine [extracellular space] ⇌ Spermidine [periplasm]. Spermidine diffusion extracellular to periplasm, no gene assigned.
- ATP [cytosol] + H2O [cytosol] + Spermidine [periplasm] → ADP [cytosol] + H+ [cytosol] + phosphate [cytosol] + Spermidine [cytosol]. spermidine transport via ABC system, periplasmatic (EC 3.6.3.31), no gene assigned.
- Spermidine [cytosol] → Spermidine [periplasm]. spermidine excretion (cytosol to extracellular), periplasmatic, no gene assigned.
- Succinate [extracellular space] ⇌ Succinate [periplasm]. Succinate diffusion extracellular to periplasm, no gene assigned.
- H+ [periplasm] + Succinate [periplasm] ⇌ H+ [cytosol] + Succinate [cytosol]. succinate transport via proton symport, periplasmatic, no gene assigned.
- Sucrose [extracellular space] ⇌ Sucrose [periplasm]. Sucrose diffusion extracellular to periplasm, no gene assigned.
- H+ [periplasm] + Sucrose [periplasm] → H+ [cytosol] + Sucrose [cytosol]. sucrose transport in via proton symport, periplasmatic, no gene assigned.
- sulfoacetate [extracellular space] ⇌ sulfoacetate [periplasm]. sulfoacetate diffusion extracellular to periplasm, no gene assigned.
- ATP [cytosol] + H2O [cytosol] + sulfoacetate [periplasm] → ADP [cytosol] + H+ [cytosol] + phosphate [cytosol] + sulfoacetate [cytosol]. sulfoacetate transport via ABC system, periplasmatic, no gene assigned.
- Taurine [extracellular space] ⇌ Taurine [periplasm]. Taurine diffusion extracellular to periplasm, no gene assigned.
- ATP [cytosol] + H2O [cytosol] + Taurine [periplasm] → ADP [cytosol] + H+ [cytosol] + phosphate [cytosol] + Taurine [cytosol]. taurine transport via ABC system, periplasmatic (EC 3.6.3.36), no gene assigned.
- Thiamin [extracellular space] ⇌ Thiamin [periplasm]. Thiamin diffusion extracellular to periplasm, no gene assigned.
- ATP [cytosol] + H2O [cytosol] + Thiamin [periplasm] → ADP [cytosol] + H+ [cytosol] + phosphate [cytosol] + Thiamin [cytosol]. thiamine transport via ABC system, periplasmatic, no gene assigned.
- L-threonine [extracellular space] ⇌ L-threonine [periplasm]. L-threonine diffusion extracellular to periplasm, no gene assigned.
- H+ [periplasm] + L-threonine [periplasm] ⇌ H+ [cytosol] + L-threonine [cytosol]. L-threonine reversible transport via proton symport, periplasmatic, no gene assigned.
- L-tryptophan [extracellular space] ⇌ L-tryptophan [periplasm]. L-tryptophan diffusion extracellular to periplasm, no gene assigned.
- H+ [periplasm] + L-tryptophan [periplasm] ⇌ H+ [cytosol] + L-tryptophan [cytosol]. L-tryptophan reversible transport via proton symport, periplasmatic, no gene assigned.
- L-tyrosine [extracellular space] ⇌ L-tyrosine [periplasm]. L-tyrosine diffusion extracellular to periplasm, no gene assigned.
- H+ [periplasm] + L-tyrosine [periplasm] ⇌ H+ [cytosol] + L-tyrosine [cytosol]. L-tyrosine reversible transport via proton symport, periplasmatic, no gene assigned.
- L-valine [extracellular space] ⇌ L-valine [periplasm]. L-valine diffusion extracellular to periplasm, no gene assigned.
- ATP [cytosol] + H2O [cytosol] + L-valine [periplasm] → ADP [cytosol] + H+ [cytosol] + phosphate [cytosol] + L-valine [cytosol]. L-valine transport via ABC system, periplasmatic, no gene assigned.

Subsystem: Transport, periplasmatic